2702.107 (emmamglass/Gardnerella_Pangenome): One carbon pool by folate
Organism: Gardnerella vaginalis
14 reactions and 9 genes.
The model file names no subsystems; reactions are grouped by the subsystem or pathway that their identifiers have in BiGG, VMH, KEGG or MetaCyc, so a group may be only a fragment of its pathway.
The model names genes by KEGG entries, such as lpil:LIP_0154. These are probably homologs, not this organism's own genes.

reaction | equation | compartment | EC | gene rule | PMID
5-Formyltetrahydrofolate Cyclo-Ligase | ATP + 5-Formyltetrahydrofolate → ADP + Phosphate + 5-10-Methenyltetrahydrofolate | cytosol | 6.3.3.2 | lpil:LIP_0154 | -
Methenyltetrahydrofolate Cyclohydrolase | H+ + 10-Formyltetrahydrofolate ⇌ 5-10-Methenyltetrahydrofolate + H2O | cytosol | 3.5.4.9 | gvg:HMPREF0421_20985 | -
Methylenetetrahydrofolate Dehydrogenase (Nadp+) | NADPH + 5-10-Methenyltetrahydrofolate ⇌ NADP + 5-10-Methylenetetrahydrofolate | cytosol | 1.5.1.5 | gvg:HMPREF0421_20985 | -
5-Methyltetrahydrofolate:Nad+ Oxidoreductase | NADH + H+ + 5-10-Methylenetetrahydrofolate ⇌ NAD + 5-Methyltetrahydrofolate | cytosol | 1.5.1.20 | gvh:HMPREF9231_0818 | -
5,10-methylenetetrahydrofolate reductase (FADH)-(NADP) | NADPH + H+ + 5-10-Methylenetetrahydrofolate ⇌ NADP + 5-Methyltetrahydrofolate | cytosol | 1.5.1.20 | gvh:HMPREF9231_0818 | -
N2-Formyl-N1-(5-phospho-D-ribosyl)glycinamide formyltransferase | N-Formyl-GAR + 2 H+ + Tetrahydrofolate ⇌ H2O + 5-10-Methenyltetrahydrofolate + GAR | cytosol | 2.1.2.2 | gvh:HMPREF9231_0696 | -
5,6,7,8-Tetrahydrofolate:Nadp+ Oxidoreductase | Folate + 2 NADPH + 2 H+ ⇌ 2 NADP + Tetrahydrofolate | cytosol | 1.5.1.3 | gvg:HMPREF0421_20548 | -
5,6,7,8-tetrahydrofolate:NADP+ oxidoreductase | NADP + Tetrahydrofolate ⇌ NADPH + H+ + Dihydrofolate | cytosol | 1.5.1.3 | gvg:HMPREF0421_20548 | -
Dihydrofolate:NAD+ oxidoreductase | Dihydrofolate + NAD ⇌ NADH + H+ + Folate | cytosol | 1.5.1.3 | gvg:HMPREF0421_20548 | -
5,6,7,8-Tetrahydrofolate:NAD+ oxidoreductase | 2 NAD + Tetrahydrofolate ⇌ 2 NADH + 2 H+ + Folate | cytosol | 1.5.1.3 | gvg:HMPREF0421_20548 | -
Dihydrofolate:NADP+ oxidoreductase | NADP + Dihydrofolate ⇌ NADPH + H+ + Folate | cytosol | 1.5.1.3 | gvg:HMPREF0421_20548 | -
5,6,7,8-Tetrahydrofolate:NAD+ oxidoreductase | NADH + H+ + Dihydrofolate ⇌ NAD + Tetrahydrofolate | cytosol | 1.5.1.3 | gvg:HMPREF0421_20548 | -
10-Formyltetrahydrofolate:L-methionyl-tRNA N-formyltransferase | L-Methionyl-tRNA + 10-Formyltetrahydrofolate ⇌ N-Formylmethionyl-tRNA + H+ + Tetrahydrofolate | cytosol | 2.1.2.9 | gvh:HMPREF9231_0777 or tmr:Tmar_0918 or thep:DYI95_004580 | -
Formate--Tetrahydrofolate Ligase | ATP + Formate + Tetrahydrofolate ⇌ ADP + Phosphate + 10-Formyltetrahydrofolate | cytosol | 6.3.4.3 | gvg:HMPREF0421_20275 | -

Genes: gvg:HMPREF0421_20548, gvg:HMPREF0421_20985, gvh:HMPREF9231_0777, tmr:Tmar_0918, thep:DYI95_004580, gvg:HMPREF0421_20275, gvh:HMPREF9231_0696, gvh:HMPREF9231_0818, lpil:LIP_0154